Inorganic Ion Transport and Metabolism in Escherichia coli
Subsystem of Escherichia coli str. K-12 substr. MG1655 (cgj-tang/MAMBO_MCMC_run), a genome-scale metabolic model of Escherichia coli. It holds 5 reactions and 1 gene.
The model file names no subsystems; reactions are grouped by the subsystem or pathway that their identifiers have in BiGG, VMH, KEGG or MetaCyc, so a group may be only a fragment of its pathway.

1. FMNH2-dependent monooxygenase, EC 1.14.14.5
   Reduced FMN + Isethionic acid + O2 => FMN + glycolaldehyde + Water + proton + Sulfite  (cytosol)
   Genes: 0000000.0.peg.969

2. FMNH2-dependent monooxygenase (methanesulfonate), EC 1.14.14.34, 1.14.14.5, 1.14.14.
   Reduced FMN + methanesulfonate + O2 => formaldehyde + FMN + Water + proton + Sulfite  (cytosol)
   Genes: 0000000.0.peg.969

3. FMNH2-dependent monooxygenase (ethanesulfonate)
   ethanesulfonate + Reduced FMN + O2 => acetaldehyde + FMN + Water + proton + Sulfite  (cytosol)
   Genes: 0000000.0.peg.969

4. FMNH2-dependent monooxygenase (butanesulfonate), EC 1.14.14.5
   butanesulfonate + Reduced FMN + O2 => Butanal + FMN + Water + proton + Sulfite  (cytosol)
   Genes: 0000000.0.peg.969

5. FMNH2-dependent monooxygenase (sulfoacetate)
   Reduced FMN + O2 + sulfoacetate => FMN + glyoxylate + Water + proton + Sulfite  (cytosol)
   Genes: 0000000.0.peg.969